bin26.fa_assembly.RAST.mdl (vicru93/Community-scale-metabolic-modelling-in-AD): Inorganic Ion Transport and Metabolism
Organism: an organism or community that the file does not name
5 reactions and 7 genes.
The model file names no subsystems; reactions are grouped by the subsystem or pathway that their identifiers have in BiGG, VMH, KEGG or MetaCyc, so a group may be only a fragment of its pathway.

- H2O [cytosol] + ATP [cytosol] + Cu2+ [cytosol] => ADP [cytosol] + Phosphate [cytosol] + Cu2+ [extracellular space] + H+ [cytosol]. Copper-transporting ATPase (EC 3.6.3.-, 3.6.3.4), encoded by bin26.fa_assembly.RAST.CDS.1962 and bin26.fa_assembly.RAST.CDS.99 and bin26.fa_assembly.RAST.CDS.1580 and bin26.fa_assembly.RAST.CDS.995 and bin26.fa_assembly.RAST.CDS.1876. MetaNetX MNXR96950.
- Fe2+ [cytosol] <=> Fe2+ [extracellular space]. iron (II) transport via diffusion (extracellular to periplasm), encoded by bin26.fa_assembly.RAST.CDS.2261 and bin26.fa_assembly.RAST.CDS.2261_mRNA. MetaNetX MNXR99505.
- H2O [cytosol] + ATP [cytosol] + Hg2+ [cytosol] => ADP [cytosol] + Phosphate [cytosol] + H+ [cytosol] + Hg2+ [extracellular space]. Mercury (Hg+2) ABC transporter (periplasm), encoded by bin26.fa_assembly.RAST.CDS.1962 and bin26.fa_assembly.RAST.CDS.99 and bin26.fa_assembly.RAST.CDS.1580 and bin26.fa_assembly.RAST.CDS.995 and bin26.fa_assembly.RAST.CDS.1876. MetaNetX MNXR100623.
- Enterobactin + fe3 <=> Fe-enterochlin in the extracellular space. enterobactin Fe(III) binding (spontaneous), no gene assigned. MetaNetX MNXR135812.
- H+ [cytosol] + 2 Cl- [extracellular space] => H+ [extracellular space] + 2 Cl- [cytosol]. Chloride/proton antiport, no gene assigned. MetaNetX MNXR96796.

Genes: bin26.fa_assembly.RAST.CDS.1962, bin26.fa_assembly.RAST.CDS.99, bin26.fa_assembly.RAST.CDS.1580, bin26.fa_assembly.RAST.CDS.995, bin26.fa_assembly.RAST.CDS.1876, bin26.fa_assembly.RAST.CDS.2261, bin26.fa_assembly.RAST.CDS.2261_mRNA